Vitamin B12 metabolism in Vibrio parahaemolyticus RIMD 2210633
Subsystem of AGORA2 Vibrio parahaemolyticus RIMD 2210633, a genome-scale metabolic model of Vibrio parahaemolyticus RIMD 2210633, version 2.01. It holds 17 reactions and 25 genes.

- ATP + Cobinamide + H+ <-> Adenosyl cobinamide + triphosphate(5-) in the cytosol. Cobinamide adenyltransferase (EC 2.5.1.17), encoded by g.421.peg.1805 or g.421.peg.3286. MetaNetX MNXR81868.
- Adenosyl cobinamide + ATP -> Adenosyl cobinamide phosphate + ADP + H+ in the cytosol. Adenosyl cobinamide kinase (EC 2.7.1.156), encoded by g.421.peg.926 or g.421.peg.3735. MetaNetX MNXR81559.
- Adenosyl cobinamide phosphate + GTP + H+ -> Adenosine-GDP-cobinamide + Diphosphate in the cytosol. Adenosyl cobinamide phosphate guanyltransferase (EC 2.7.1.156), encoded by 223926.6.1248_35.peg. MetaNetX MNXR356.
- Adenosine-GDP-cobinamide + N1-(alpha-D-ribosyl)-5,6-dimethylbenzimidazole -> Adenosylcobalamin + GMP + H+ in the cytosol. Adenosylcobalamin 5-phosphate synthase (EC 3.1.3.73), encoded by 223926.6.1247_37.peg. MetaNetX MNXR81563.
- Adenosyl cobinamide + GTP -> Adenosyl cobinamide phosphate + GDP + H+ in the cytosol. Adenosyl cobinamide kinase (GTP) (EC 2.7.1.156), encoded by g.421.peg.926 or g.421.peg.3735. MetaNetX MNXR85460.
- 2 S-Adenosyl-L-methionine + Coproporphyrinogen III -> 2 CO2 + 2 5-Deoxyadenosine + 2 L-methionine + Protoporphyrinogen IX in the cytosol. Oxygen Independent coproporphyrinogen-III oxidase (EC 1.3.99.22), encoded by g.421.peg.957. MetaNetX MNXR1273.
- 3 Fumarate + Protoporphyrinogen IX -> Protoporphyrin + 3 Succinate in the cytosol. protoporphyrinogen oxidase (anaerobic) (EC 1.3.3.4), encoded by g.421.peg.2346. MetaNetX MNXR69778.
- 2 Cob(II)yrinate a,c diamide + NADH -> 2 Cob(I)yrinate a,c diamide + H+ + NAD+ in the cytosol. cob(II)yrinic acid a,c-diamide reductase (EC 1.16.8.1), encoded by 223926.1.peg.2065 or 223926.1.peg.4329. MetaNetX MNXR71302.
- ATP + Cob(I)yrinate a,c diamide + H+ -> Adenosyl cobyrinate diamide + triphosphate(5-) in the cytosol. cob(I)yrinic acid a,c-diamide adenosyltransferase (EC 2.5.1.17), encoded by 223926.6.1975_31.peg or 223926.6.3371_31.peg or 223926.6.4174_31.peg. MetaNetX MNXR82082.
- Adenosyl cobyrinate diamide + 4 ATP + 4 L-glutamine + 4 H2O -> adenosyl-cobyric acid + 4 ADP + 4 L-glutamate + 4 H+ + 4 phosphate in the cytosol. adenosylcobyric acid synthase (glutamine-hydrolysing) (EC 6.3.5.10), encoded by 223926.6.3863.peg. MetaNetX MNXR81554.
- adenosyl-cobyric acid + 1-Aminopropan-2-ol + ATP -> Adenosyl cobinamide + ADP + H+ + phosphate in the cytosol. adenosylcobinamide-phosphate synthase (EC 6.3.1.10), encoded by 223926.6.919.peg. MetaNetX MNXR81553.
- adenosyl-cobyric acid + D-1-Aminopropan-2-ol O-phosphate + ATP -> Adenosyl cobinamide phosphate + ADP + H+ + phosphate in the cytosol. adenosylcobinamide-phosphate synthase (EC 6.3.1.10), encoded by 223926.6.455.peg. MetaNetX MNXR469.
- N1-(5-Phospho-alpha-D-ribosyl)-5,6-dimethylbenzimidazole + H2O -> phosphate + N1-(alpha-D-ribosyl)-5,6-dimethylbenzimidazole in the cytosol. alpha-ribazole 5-phosphate phosphatase (EC 3.1.3.-), encoded by g.421.peg.829. MetaNetX MNXR4671.
- S-Adenosyl-L-methionine + Uroporphyrinogen III <-> S-Adenosyl-L-homocysteine + H+ + Precorrin 1 in the cytosol. S adenosyl L methionine uroporphyrinogen III C methyltransferase, encoded by g.421.peg.3071 or g.421.peg.3508 or g.421.peg.2562. MetaNetX MNXR5475.
- S-Adenosyl-L-methionine + Precorrin 1 <-> S-Adenosyl-L-homocysteine + dihydrosirohydrochlorin in the cytosol. S adenosyl L methionine precorrin 1 C methyltransferase, encoded by g.421.peg.2562 or g.421.peg.3508 or g.421.peg.3071. MetaNetX MNXR6043.
- dihydrosirohydrochlorin + NAD+ -> H+ + NADH + sirohydrochlorin in the cytosol. sirohydrochlorin dehydrogenase (NAD) (EC 1.3.1.76, 2.1.1.107), encoded by 223926.6.1541_1.peg or 223926.6.282_2.peg or 223926.6.3917_2.peg or 223926.6.3992_2.peg. MetaNetX MNXR69898.
- Fe2+ + sirohydrochlorin -> 3 H+ + Siroheme in the cytosol. sirohydrochlorin ferrochelatase (EC 2.1.1.107, 1.3.1.76, 4.99.1.4), encoded by g.421.peg.204. MetaNetX MNXR69900.